28445.10 (emmamglass/ProbioticsAndWomensHealth): Ascorbate and aldarate metabolism
Organism: Mycobacterium intermedium
6 reactions and 22 genes.
The model file names no subsystems; reactions are grouped by the subsystem or pathway that their identifiers have in BiGG, VMH, KEGG or MetaCyc, so a group may be only a fragment of its pathway.
The model names genes by KEGG entries, such as dda:Dd703_0119. These are probably homologs, not this organism's own genes.

1. L-ascorbate 6-phosphate lactonase (rxn07492_c), EC 3.1.1.-
   L-Ascorbate 6-phosphate + H2O <=> 3-keto-L-gulonate-6-phosphate  (cytosol)
   Genes: dda:Dd703_0119 or chit:FW415_18370 or pbk:Back11_20440

2. D-Glucuronolactone:NAD+ oxidoreductase (rxn02122_c), EC 1.2.1.3
   Glucurone + 2 H2O + NAD <=> D-Glucarate + NADH + 3 H+  (cytosol)
   Genes: mll:B1R94_13695 or mgo:AFA91_08340 or mav:MAV_1275 or cgd:CR3_4330 or mmi:MMAR_0472 or mfj:MFLOJ_55470 or mpa:MAP_1658 or mkn:MKAN_11260 or mmal:CKJ54_08205 or mvq:MYVA_1795 or mkn:MKAN_05790 or mhad:B586_01640 or mit:OCO_12500 or mchi:AN480_20955

3. L-Gulono-1,4-lactone lactonohydrolase (rxn32924_c), EC 3.1.1.17, 3.1.1.25
   L-Gulonolactone + H2O <=> Gulonate + H+  (cytosol)
   Genes: mfj:MFLOJ_28400 or gba:J421_5396 or mye:AB431_25670

4. L-Gulono-1,4-Lactone:Oxygen 2-Oxidoreductase (rxn02279_c), EC 1.1.3.8
   O2 + L-Gulonolactone => L-xylo-Hexulonolactone + H2O2  (cytosol)
   Genes: riv:Riv7116_6302

5. rxn00449 (rxn00449_c), EC 1.1.3.8
   L-Ascorbate + H+ <=> L-xylo-Hexulonolactone  (cytosol)
   Genes: riv:Riv7116_6302

6. D-galactarate hydro-lyase (rxn32599_c), EC 4.2.1.42
   D-Mucic acid => 5-Dehydro-4-deoxy-D-glucarate + H2O  (cytosol)
   Genes: sen:SACE_4598

Genes: dda:Dd703_0119, chit:FW415_18370, pbk:Back11_20440, mll:B1R94_13695, mgo:AFA91_08340, mav:MAV_1275, cgd:CR3_4330, mmi:MMAR_0472, mfj:MFLOJ_55470, mpa:MAP_1658, mkn:MKAN_11260, mmal:CKJ54_08205, mvq:MYVA_1795, mkn:MKAN_05790, mhad:B586_01640, mit:OCO_12500, mchi:AN480_20955, mfj:MFLOJ_28400, gba:J421_5396, mye:AB431_25670, riv:Riv7116_6302, sen:SACE_4598